One subsystem of AGORA 1.03 Streptococcus sp. I-P16, a genome-scale metabolic model of Streptococcus sp. I-P16: 58 reactions and 27 genes.

reaction | equation | compartment | EC | gene rule | PMID
2,3-Cyclic UMP 3-nucleotidohydrolase | 2,3-cyclic UMP(1-) + H2O => 3-UMP(2-) + H+ | cytosol | - | 1156433.4.peg.92 | -
2,3-Cyclic CMP 3-nucleotidohydrolase | 2,3-Cyclic CMP + H2O => 3-cmp + H+ | cytosol | - | 1156433.4.peg.92 | -
2,3-Cyclic AMP 3-nucleotidohydrolase | 2,3-Cyclic AMP + H2O => 3-AMP(2-) + H+ | cytosol | - | 1156433.4.peg.92 | -
2,3-Cyclic GMP 3-nucleotidohydrolase | 2,3-Cyclic GMP + H2O => 3-GMP + H+ | cytosol | - | 1156433.4.peg.92 | -
Adenylate Kinase | AMP + ATP <=> 2 ADP | cytosol | 2.7.4.3 | 1156433.4.peg.1954 | -
Adenylate Cyclase | ATP => 3,5-cyclic AMP(1-) + Diphosphate | cytosol | 4.6.1.1 | 1156433.4.peg.762 | -
ADPribose Diphosphatase | ADPribose + H2O => AMP + 2 H+ + alpha-D-Ribose 5-phosphate | cytosol | 3.6.1.13 | 1156433.4.peg.432 | -
3, 5-Bisphosphate Nucleotidase | H2O + adenosine 3,5-bismonophosphate(4-) => AMP + phosphate | cytosol | 3.1.3.7, 3.1.3.97 | - | -
ATPcytidine 5-Phosphotransferase | ATP + Cytidine => ADP + CMP + H+ | cytosol | 2.7.1.213, 2.7.1.48 | 1156433.4.peg.590 | -
cytidine kinase (GTP) | Cytidine + GTP => CMP + GDP + H+ | cytosol | 2.7.1.213, 2.7.1.48 | 1156433.4.peg.590 | -
Cytidylate Kinase (CMP) | ATP + CMP <=> ADP + CDP | cytosol | 2.7.4.14, 2.7.4.25 | 1156433.4.peg.1073 | -
Nucleoside-Diphosphate Kinase (ATP:CDP) | ATP + CDP <=> ADP + CTP | cytosol | 2.7.4.6 | - | -
ribonucleoside-triphosphate reductase (CTP) | CTP + Reduced thioredoxin => dCTP + H2O + Oxidized thioredoxin | cytosol | 1.17.4.2 | 1156433.4.peg.1917 | -
Nucleoside-Diphosphate Kinase (ATP:dCDP) | ATP + dCDP <=> ADP + dCTP | cytosol | 2.7.4.6 | - | -
Ribonucleoside-Diphosphate Reductase (CDP) | CDP + Reduced thioredoxin => dCDP + H2O + Oxidized thioredoxin | cytosol | 1.17.4.1 | 1156433.4.peg.502 and 1156433.4.peg.1763 and 1156433.4.peg.501 | -
Cytidylate Kinase (dCMP) | ATP + dCMP <=> ADP + dCDP | cytosol | 2.7.4.13, 2.7.4.14, 2.7.4.25 | 1156433.4.peg.1073 | -
Deoxyguanylate Kinase (dGMP:ATP) | ATP + dGMP <=> ADP + dGDP | cytosol | 2.7.4.12, 2.7.4.13, 2.7.4.8 | 1156433.4.peg.285 | -
Nucleoside-Diphosphate Kinase (ATP:dGDP) | ATP + dGDP <=> ADP + dGTP | cytosol | 2.7.4.6 | - | -
Nucleoside triphosphate tripolyhydrolase | dGTP + H2O => Deoxyguanosine + triphosphate(5-) | cytosol | 3.1.5.1 | 1156433.4.peg.1193 | -
adenylate kinase (Inorganic triphosphate) | AMP + triphosphate(5-) <=> ADP + Diphosphate | cytosol | 2.7.4.3 | 1156433.4.peg.1954 | -
Deoxyuridine Kinase (ATP:Deoxyuridine) | ATP + Deoxyuridine => ADP + dUMP + H+ | cytosol | 2.7.1.145, 2.7.1.21 | 1156433.4.peg.828 | -
Thymidylate Synthase | dUMP + 5,10-Methylenetetrahydrofolate => 7,8-Dihydrofolate + dTMP | cytosol | 2.1.1.45 | 1156433.4.peg.864 | -
DTMP Kinase | ATP + dTMP => ADP + dTDP | cytosol | 2.7.4.12, 2.7.4.13, 2.7.4.9 | 1156433.4.peg.1298 | -
Nucleoside-Diphosphate Kinase (ATP:dTDP) | ATP + dTDP <=> ADP + dTTP | cytosol | 2.7.4.6 | - | -
ATP:dUMP Phosphotransferase | ATP + dUMP <=> ADP + dUDP | cytosol | - | 1156433.4.peg.1277 | -
Nucleoside-Diphosphate Kinase (ATP:dUDP) | ATP + dUDP <=> ADP + dUTP | cytosol | 2.7.4.6 | - | -
Deoxyuridine Phosphorylase | Deoxyuridine + phosphate <=> 2-Deoxy-D-ribose 1-phosphate + uracil | cytosol | 2.4.2.1, 2.4.2.2, 2.4.2.3 | 1156433.4.peg.1116 or (1156433.4.peg.708 or 1156433.4.peg.706) | -
hypoxanthine dehydrogenase | H2O + Hypoxanthine + NAD+ => H+ + NADH + Xanthine | cytosol | 1.17.1.4 | 1156433.4.peg.1913 or 1156433.4.peg.1664 | -
Purine-Nucleoside Phosphorylase (Xanthosine) | phosphate + xanthosine <=> alpha-D-Ribose 1-phosphate + Xanthine | cytosol | 2.4.2.-, 2.4.2.1 | 1156433.4.peg.708 or 1156433.4.peg.706 | -
Purine-Nucleoside Phosphorylase (Adenosine) | Adenosine + phosphate <=> Adenine + alpha-D-Ribose 1-phosphate | cytosol | 2.4.2.1 | 1156433.4.peg.708 or 1156433.4.peg.706 | -
Nucleoside-Diphosphate Kinase (ATP:GDP) | ATP + GDP <=> ADP + GTP | cytosol | 2.7.4.6 | - | -
Nucleoside-Diphosphate Kinase (ATP:UDP) | ATP + UDP <=> ADP + UTP | cytosol | 2.7.4.6 | - | -
CTP Synthase (NH3) | ATP + Ammonium + UTP => ADP + CTP + 2 H+ + phosphate | cytosol | 6.3.4.2 | - | -
UTPcytidine 5-phosphotransferase | Cytidine + UTP => CMP + H+ + UDP | cytosol | - | 1156433.4.peg.590 | -
ribonucleoside-triphosphate reductase (UTP) | Reduced thioredoxin + UTP => dUTP + H2O + Oxidized thioredoxin | cytosol | 1.17.4.2 | 1156433.4.peg.1917 | -
5-Nucleotidase (dAMP) | dAMP(2-) + H2O => 2-deoxyadenosine + phosphate | cytosol | 3.1.3.5, 3.1.3.89 | 1156433.4.peg.1253 | -
Deoxyadenosine Deaminase | 2-deoxyadenosine + H2O + H+ => Deoxyinosine + Ammonium | cytosol | 3.5.4.4 | 1156433.4.peg.647 | -
5-Nucleotidase (AMP) | AMP + H2O => Adenosine + phosphate | cytosol | 3.1.3.5 | 1156433.4.peg.1253 | -
5-Nucleotidase (dGMP) | dGMP + H2O => Deoxyguanosine + phosphate | cytosol | 3.1.3.5, 3.1.3.89 | 1156433.4.peg.1253 | -
Ribonucleoside-Diphosphate Reductase (ADP) | ADP + Reduced thioredoxin => dADP + H2O + Oxidized thioredoxin | cytosol | 1.17.4.1 | 1156433.4.peg.502 and 1156433.4.peg.1763 and 1156433.4.peg.501 | -
guanylate kinase (GMPdATP) | dATP + GMP <=> dADP + GDP | cytosol | 2.7.4.8 | 1156433.4.peg.285 | -
Nucleoside-Diphosphate Kinase (ATP:dADP) | ATP + dADP <=> ADP + dATP | cytosol | 2.7.4.6 | - | -
ATP:AMP Phosphotransferase Ec:2.7.4.11 | ATP + dAMP(2-) <=> ADP + dADP | cytosol | - | 1156433.4.peg.1954 | -
Ribonucleoside-Diphosphate Reductase (GDP) | GDP + Reduced thioredoxin => dGDP + H2O + Oxidized thioredoxin | cytosol | 1.17.4.1 | 1156433.4.peg.502 and 1156433.4.peg.1763 and 1156433.4.peg.501 | -
Ribonucleoside-Diphosphate Reductase (UDP) | Reduced thioredoxin + UDP => dUDP + H2O + Oxidized thioredoxin | cytosol | 1.17.4.1 | 1156433.4.peg.502 and 1156433.4.peg.1763 and 1156433.4.peg.501 | -
ribonucleoside-triphosphate reductase (ATP) | ATP + Reduced thioredoxin => dATP + H2O + Oxidized thioredoxin | cytosol | 1.17.4.2 | 1156433.4.peg.1917 | -
ribonucleoside-triphosphate reductase (GTP) | GTP + Reduced thioredoxin => dGTP + H2O + Oxidized thioredoxin | cytosol | 1.17.4.2 | 1156433.4.peg.1917 | -
Thymidine Kinase (ATP:Thymidine) | ATP + Thymidine => ADP + dTMP + H+ | cytosol | 2.7.1.145, 2.7.1.21 | 1156433.4.peg.828 | -
UMP Kinase | ATP + UMP <=> ADP + UDP | cytosol | 2.7.4.14, 2.7.4.22, 2.7.4.4 | 1156433.4.peg.1277 | -
Adenylosuccinate Synthase | L-aspartate(1-) + GTP + IMP => N6-(1,2-Dicarboxyethyl)-AMP + GDP + 2 H+ + phosphate | cytosol | 6.3.4.4 | 1156433.4.peg.1691 | -
ITPcytidine 5-phosphotransferase | Cytidine + ITP(3-) => CMP + H+ + IDP(3-) | cytosol | - | 1156433.4.peg.1073 | -
Nucleoside-Diphosphate Kinase (ATP:IDP) | ATP + IDP(3-) <=> ADP + ITP(3-) | cytosol | 2.7.4.6 | - | -
Guanylate Kinase (GMP:ATP) | ATP + GMP <=> ADP + GDP | cytosol | 2.7.4.8 | 1156433.4.peg.285 | -
GMP Reductase | GMP + 2 H+ + NADPH => IMP + NADP+ + Ammonium | cytosol | 1.7.1.7 | 1156433.4.peg.833 | -
IMP Dehydrogenase | H2O + IMP + NAD+ => H+ + NADH + Xanthosine 5-phosphate | cytosol | 1.1.1.205 | 1156433.4.peg.1809 | -
GMP Synthase | ATP + L-glutamine + H2O + Xanthosine 5-phosphate => AMP + L-glutamate(1-) + GMP + 2 H+ + Diphosphate | cytosol | 6.3.5.2 | 1156433.4.peg.804 | -
5-Nucleotidase (GMP) | GMP + H2O => Guanosine + phosphate | cytosol | 3.1.3.5 | 1156433.4.peg.1253 | -
5-Nucleotidase (XMP) | H2O + Xanthosine 5-phosphate => phosphate + xanthosine | cytosol | 3.1.3.5 | 1156433.4.peg.1253 | -

Genes: 1156433.4.peg.92, 1156433.4.peg.1954, 1156433.4.peg.762, 1156433.4.peg.432, 1156433.4.peg.1691, 1156433.4.peg.590, 1156433.4.peg.1073, 1156433.4.peg.647, 1156433.4.peg.285, 1156433.4.peg.1298, 1156433.4.peg.828, 1156433.4.peg.1116, 1156433.4.peg.708, 1156433.4.peg.706, 1156433.4.peg.833, 1156433.4.peg.804, 1156433.4.peg.1913, 1156433.4.peg.1664, 1156433.4.peg.1809, 1156433.4.peg.1253, 1156433.4.peg.1193, 1156433.4.peg.502, 1156433.4.peg.1763, 1156433.4.peg.501, 1156433.4.peg.1917, 1156433.4.peg.864, 1156433.4.peg.1277

Subsystem: Nucleotide interconversion